Path2Models BMID000000142593: Biosynthesis of unsaturated fatty acids
Organism: Brucella melitensis NI
10 reactions and 18 genes.
The model assigns no subsystems; reactions are grouped by the KEGG pathway of their KEGG reaction, so a group may be only a fragment of its pathway. Arrows are two-way because the pipeline did not curate directions.

reaction | equation | compartment | EC | gene rule | PMID
MNXR1839_i: R07765 | H(+) + NADH(2-) + (2E)-Octadecenoyl-[acp] <=> Octadecanoyl-[acyl-carrier protein] + NAD(+) | intracellular | 1.3.1.93 | BMNI_I0434 or BMNI_I2068 | -
MNXR148_i: R07764 | H2O + (2E)-Octadecenoyl-[acp] <=> 3-Hydroxyoctadecanoyl-[acp] | intracellular | 4.2.1.134 | BMNI_I1122 | -
MNXR192_i: R07763 | H(+) + 3-Oxostearoyl-[acp] + NADPH <=> 3-Hydroxyoctadecanoyl-[acp] + NADP(+) | intracellular | 1.1.1.100 | BMNI_I0470 or BMNI_I1938 or BMNI_II0030 or BMNI_II0359 or BMNI_II0721 or BMNI_II0957 | -
MNXR60504_i: R07759 | H(+) + 3-oxooctadecanoyl-CoA(4-) + NADPH <=> 3-hydroxyoctadecanoyl-CoA(4-) + NADP(+) | intracellular | 1.1.1.-, 1.1.1.211, 1.1.1.330 | BMNI_I0470 or BMNI_I1938 or BMNI_II0030 or BMNI_II0359 or BMNI_II0721 or BMNI_II0957 | -
MNXR36453_i: R07762 | CO(2) + 3-Oxostearoyl-[acp] + holo-[acyl-carrier protein] <=> carboxyacetyl-[acyl-carrier protein] + palmitoyl-[acyl-carrier protein] | intracellular | 2.3.1.179, 2.3.1.199, 2.3.1.41 | BMNI_I0472 or BMNI_I0839 or BMNI_I0840 or BMNI_I2069 | -
MNXR44311_i: R07951 | H2O + (2E,6Z,9Z,12Z,15Z,18Z)-Tetracosahexa-2,6,9,12,15,18-enoyl-CoA <=> (6Z,9Z,12Z,15Z,18Z)-3-Hydroxytetracosapenta-6,9,12,15,18-enoyl-CoA | intracellular | 4.2.1.- | BMNI_II0740 | -
MNXR1988_i: Palmitoyl-CoA hydrolase | H2O + palmitoyl-CoA <=> H(+) + palmitate + CoA | intracellular | 3.1.2.2, 3.1.2.22 | BMNI_I1455 or BMNI_I1804 or BMNI_I0083 or BMNI_I0316 | -
MNXR1990_i: Stearoyl-CoA hydrolase | H2O + stearoyl-CoA(4-) <=> H(+) + CoA + stearate | intracellular | 3.1.2.2, 3.1.2.20 | BMNI_I1804 or BMNI_I0083 | -
MNXR1991_i: Oleoyl-CoA hydrolase | H2O + oleoyl-CoA(4-) <=> H(+) + CoA + oleate | intracellular | 3.1.2.-, 3.1.2.2, 3.1.2.20 | BMNI_I1804 or BMNI_I0083 | -
MNXR44302_i: R07935 | H2O + (2E,6Z,9Z,12Z,15Z,18Z,21Z)-Tetracosahepta-2,6,9,12,15,18,21-enoyl- CoA <=> (6Z,9Z,12Z,15Z,18Z,21Z)-3-Hydroxytetracosahexa-6,9,12,15,18,21- enoyl-CoA | intracellular | 4.2.1.-, 4.2.1.74 | BMNI_II0740 | -